Vitamin B6 metabolism in an organism or community that the file does not name
Subsystem of AAA044O16_SEED_model (joshamilton/Hamilton_acI_2017), a genome-scale metabolic model of an organism or community that the file does not name. It holds 7 reactions and 8 genes.
The model file names no subsystems; reactions are grouped by the subsystem or pathway that their identifiers have in BiGG, VMH, KEGG or MetaCyc, so a group may be only a fragment of its pathway.

1. O-Phospho-4-hydroxy-L-threonine phospho-lyase (adding water), EC 4.2.3.1
   H2O + 4-(Phosphonooxy)-threonine -> 4-Hydroxy-L-threonine + H+ + Phosphate  (cytosol_0)
   Genes: AAA044O16_CDS_1900

2. Pyridoxamine-5'-phosphate:oxygen oxidoreductase (deaminating), EC 1.4.3.5
   H2O + Pyridoxamine phosphate + O2 -> Pyridoxal phosphate + NH3 + H2O2  (cytosol_0)
   Genes: AAA044O16_CDS_1693 or AAA044O16_CDS_2228

3. rxn05144
   D-Ribulose5-phosphate + Glyceraldehyde3-phosphate + L-Glutamine -> 2 H+ + Pyridoxal phosphate + Phosphate + 3 H2O + L-Glutamate  (cytosol_0)
   Genes: AAA044O16_CDS_2714 or AAA044O16_CDS_2715

4. O-Phospho-4-hydroxy-L-threonine:2-oxoglutarate aminotransferase, EC 2.6.1.52
   4-(Phosphonooxy)-threonine + 2-Oxoglutarate <-> 2-Oxo-3-hydroxy-4-phosphobutanoate + L-Glutamate  (cytosol_0)
   Genes: AAA044O16_CDS_1560 or AAA044O16_CDS_2229

5. D-erythrose 4-phosphate:NAD+ oxidoreductase, EC 1.2.1.72
   D-Erythrose4-phosphate + H2O + NAD -> 2 H+ + NADH + 4-Phosphoerythronate  (cytosol_0)
   Genes: AAA044O16_CDS_1440

6. Pyridoxine 5-phosphate:oxygen oxidoreductase (deaminating), EC 1.4.3.5
   O2 + Pyridoxine phosphate -> Pyridoxal phosphate + H2O2  (cytosol_0)
   Genes: AAA044O16_CDS_1693 or AAA044O16_CDS_2228

7. rxn05116
   H+ + 2-Amino-3-oxo-4-phosphonooxybutyrate -> CO2 + 3-Amino-2-oxopropyl phosphate  (cytosol_0)
   Genes: unknown gene